Metabolic pathways - Thiosulfatimonas sediminis (part 1 of 5)
KEGG pathway tse01100
Organism: Thiosulfatimonas sediminis (Prokaryotes > Bacteria > other Gammaproteobacteria > Thiosulfatimonas)
The steps and any description are KEGG's general ones. This genome's genes are matched to them by orthology.
Class: Pathway map

Fatty acid biosynthesis, elongation (module M00083, complete in this genome):
1) Acetyl-[acyl-carrier protein] + Malonyl-[acyl-carrier protein] <=> Acetoacetyl-[acp]. Acetyl-[acyl-carrier protein] + Malonyl-[acyl-carrier protein] <=> Acetoacetyl-[acp] + CO2 + Acyl-carrier protein (R04355, EC 2.3.1.179, 2.3.1.41). Catalysed by 3-oxoacyl-[acyl-carrier-protein] synthase I: fabB (THMIRHAS_23210); 3-oxoacyl-[acyl-carrier-protein] synthase II: fabF (THMIRHAS_16360).
2) Acetoacetyl-[acp] <=> (3R)-3-Hydroxybutanoyl-[acyl-carrier protein]. (3R)-3-Hydroxybutanoyl-[acyl-carrier protein] + NADP+ <=> Acetoacetyl-[acp] + NADPH + H+ (R04533, EC 1.1.1.100). Catalysed by 3-oxoacyl-[acyl-carrier protein] reductase: THMIRHAS_16380.
3) (3R)-3-Hydroxybutanoyl-[acyl-carrier protein] <=> But-2-enoyl-[acyl-carrier protein]. (3R)-3-Hydroxybutanoyl-[acyl-carrier protein] <=> But-2-enoyl-[acyl-carrier protein] + H2O (R04428, EC 4.2.1.59). Catalysed by 3-hydroxyacyl-[acyl-carrier protein] dehydratase / trans-2-decenoyl-[acyl-carrier protein] isomerase: fabA (THMIRHAS_23220); 3-hydroxyacyl-[acyl-carrier-protein] dehydratase: fabZ (THMIRHAS_12750).
4) But-2-enoyl-[acyl-carrier protein] <=> Butyryl-[acp]. Butyryl-[acp] + NAD+ <=> But-2-enoyl-[acyl-carrier protein] + NADH + H+ (R04429, EC 1.3.1.9). Catalysed by enoyl-[acyl-carrier protein] reductase I: fabI (THMIRHAS_13750). Alternatively: Butyryl-[acp] + NADP+ <=> But-2-enoyl-[acyl-carrier protein] + NADPH + H+ (R04430, EC 1.3.1.10). Catalysed by enoyl-[acyl-carrier protein] reductase I: fabI.
5) Butyryl-[acp] + Malonyl-[acyl-carrier protein] <=> 3-Oxohexanoyl-[acp]. Butyryl-[acp] + Malonyl-[acyl-carrier protein] <=> 3-Oxohexanoyl-[acp] + CO2 + Acyl-carrier protein (R04952, EC 2.3.1.179, 2.3.1.41). Catalysed by 3-oxoacyl-[acyl-carrier-protein] synthase I: fabB; 3-oxoacyl-[acyl-carrier-protein] synthase II: fabF.
6) 3-Oxohexanoyl-[acp] <=> (3R)-3-Hydroxyhexanoyl-[acyl-carrier protein]. (3R)-3-Hydroxyhexanoyl-[acyl-carrier protein] + NADP+ <=> 3-Oxohexanoyl-[acp] + NADPH + H+ (R04953, EC 1.1.1.100). Catalysed by 3-oxoacyl-[acyl-carrier protein] reductase: THMIRHAS_16380.
7) (3R)-3-Hydroxyhexanoyl-[acyl-carrier protein] <=> trans-Hex-2-enoyl-[acp]. (3R)-3-Hydroxyhexanoyl-[acyl-carrier protein] <=> trans-Hex-2-enoyl-[acp] + H2O (R04954, EC 4.2.1.59). Catalysed by 3-hydroxyacyl-[acyl-carrier protein] dehydratase / trans-2-decenoyl-[acyl-carrier protein] isomerase: fabA; 3-hydroxyacyl-[acyl-carrier-protein] dehydratase: fabZ.
8) trans-Hex-2-enoyl-[acp] <=> Hexanoyl-[acp]. Hexanoyl-[acp] + NAD+ <=> trans-Hex-2-enoyl-[acp] + NADH + H+ (R04955, EC 1.3.1.9). Catalysed by enoyl-[acyl-carrier protein] reductase I: fabI. Alternatively: Hexanoyl-[acp] + NADP+ <=> trans-Hex-2-enoyl-[acp] + NADPH + H+ (R04956, EC 1.3.1.10). Catalysed by enoyl-[acyl-carrier protein] reductase I: fabI.
9) Hexanoyl-[acp] + Malonyl-[acyl-carrier protein] <=> 3-Oxooctanoyl-[acp]. Hexanoyl-[acp] + Malonyl-[acyl-carrier protein] <=> 3-Oxooctanoyl-[acp] + CO2 + Acyl-carrier protein (R04957, EC 2.3.1.179, 2.3.1.41). Catalysed by 3-oxoacyl-[acyl-carrier-protein] synthase I: fabB; 3-oxoacyl-[acyl-carrier-protein] synthase II: fabF.
10) 3-Oxooctanoyl-[acp] <=> (3R)-3-Hydroxyoctanoyl-[acyl-carrier protein]. (3R)-3-Hydroxyoctanoyl-[acyl-carrier protein] + NADP+ <=> 3-Oxooctanoyl-[acp] + NADPH + H+ (R04536, EC 1.1.1.100). Catalysed by 3-oxoacyl-[acyl-carrier protein] reductase: THMIRHAS_16380.
11) (3R)-3-Hydroxyoctanoyl-[acyl-carrier protein] <=> trans-Oct-2-enoyl-[acp]. (3R)-3-Hydroxyoctanoyl-[acyl-carrier protein] <=> trans-Oct-2-enoyl-[acp] + H2O (R04537, EC 4.2.1.59). Catalysed by 3-hydroxyacyl-[acyl-carrier protein] dehydratase / trans-2-decenoyl-[acyl-carrier protein] isomerase: fabA; 3-hydroxyacyl-[acyl-carrier-protein] dehydratase: fabZ.
12) trans-Oct-2-enoyl-[acp] <=> Octanoyl-[acp]. Octanoyl-[acp] + NAD+ <=> trans-Oct-2-enoyl-[acp] + NADH + H+ (R04958, EC 1.3.1.9). Catalysed by enoyl-[acyl-carrier protein] reductase I: fabI. Alternatively: Octanoyl-[acp] + NADP+ <=> trans-Oct-2-enoyl-[acp] + NADPH + H+ (R04959, EC 1.3.1.10). Catalysed by enoyl-[acyl-carrier protein] reductase I: fabI.
13) Octanoyl-[acp] + Malonyl-[acyl-carrier protein] <=> 3-Oxodecanoyl-[acp]. Octanoyl-[acp] + Malonyl-[acyl-carrier protein] <=> 3-Oxodecanoyl-[acp] + CO2 + Acyl-carrier protein (R04960, EC 2.3.1.179, 2.3.1.41). Catalysed by 3-oxoacyl-[acyl-carrier-protein] synthase I: fabB; 3-oxoacyl-[acyl-carrier-protein] synthase II: fabF.
14) 3-Oxodecanoyl-[acp] <=> (3R)-3-Hydroxydecanoyl-[acyl-carrier protein]. (3R)-3-Hydroxydecanoyl-[acyl-carrier protein] + NADP+ <=> 3-Oxodecanoyl-[acp] + NADPH (R04534, EC 1.1.1.100). Catalysed by 3-oxoacyl-[acyl-carrier protein] reductase: THMIRHAS_16380.
15) (3R)-3-Hydroxydecanoyl-[acyl-carrier protein] <=> trans-Dec-2-enoyl-[acp]. (3R)-3-Hydroxydecanoyl-[acyl-carrier protein] <=> trans-Dec-2-enoyl-[acp] + H2O (R04535, EC 4.2.1.59). Catalysed by 3-hydroxyacyl-[acyl-carrier protein] dehydratase / trans-2-decenoyl-[acyl-carrier protein] isomerase: fabA; 3-hydroxyacyl-[acyl-carrier-protein] dehydratase: fabZ.
16) trans-Dec-2-enoyl-[acp] <=> Decanoyl-[acp]. Decanoyl-[acp] + NAD+ <=> trans-Dec-2-enoyl-[acp] + NADH + H+ (R04961, EC 1.3.1.9). Catalysed by enoyl-[acyl-carrier protein] reductase I: fabI. Alternatively: Decanoyl-[acp] + NADP+ <=> trans-Dec-2-enoyl-[acp] + NADPH + H+ (R04962, EC 1.3.1.10). Catalysed by enoyl-[acyl-carrier protein] reductase I: fabI.
17) Decanoyl-[acp] + Malonyl-[acyl-carrier protein] <=> 3-Oxododecanoyl-[acp]. Decanoyl-[acp] + Malonyl-[acyl-carrier protein] <=> 3-Oxododecanoyl-[acp] + CO2 + Acyl-carrier protein (R04963, EC 2.3.1.179, 2.3.1.41). Catalysed by 3-oxoacyl-[acyl-carrier-protein] synthase I: fabB; 3-oxoacyl-[acyl-carrier-protein] synthase II: fabF.
18) 3-Oxododecanoyl-[acp] <=> (3R)-3-Hydroxydodecanoyl-[acyl-carrier protein]. (3R)-3-Hydroxydodecanoyl-[acyl-carrier protein] + NADP+ <=> 3-Oxododecanoyl-[acp] + NADPH + H+ (R04964, EC 1.1.1.100). Catalysed by 3-oxoacyl-[acyl-carrier protein] reductase: THMIRHAS_16380.
19) (3R)-3-Hydroxydodecanoyl-[acyl-carrier protein] <=> trans-Dodec-2-enoyl-[acp]. (3R)-3-Hydroxydodecanoyl-[acyl-carrier protein] <=> trans-Dodec-2-enoyl-[acp] + H2O (R04965, EC 4.2.1.59). Catalysed by 3-hydroxyacyl-[acyl-carrier protein] dehydratase / trans-2-decenoyl-[acyl-carrier protein] isomerase: fabA; 3-hydroxyacyl-[acyl-carrier-protein] dehydratase: fabZ.
20) trans-Dodec-2-enoyl-[acp] <=> Dodecanoyl-[acyl-carrier protein]. Dodecanoyl-[acyl-carrier protein] + NAD+ <=> trans-Dodec-2-enoyl-[acp] + NADH + H+ (R04724, EC 1.3.1.9). Catalysed by enoyl-[acyl-carrier protein] reductase I: fabI. Alternatively: Dodecanoyl-[acyl-carrier protein] + NADP+ <=> trans-Dodec-2-enoyl-[acp] + NADPH + H+ (R04725, EC 1.3.1.10). Catalysed by enoyl-[acyl-carrier protein] reductase I: fabI.
21) Dodecanoyl-[acyl-carrier protein] + Malonyl-[acyl-carrier protein] <=> 3-Oxotetradecanoyl-[acp]. Dodecanoyl-[acyl-carrier protein] + Malonyl-[acyl-carrier protein] <=> 3-Oxotetradecanoyl-[acp] + CO2 + Acyl-carrier protein (R04726, EC 2.3.1.179, 2.3.1.41). Catalysed by 3-oxoacyl-[acyl-carrier-protein] synthase I: fabB; 3-oxoacyl-[acyl-carrier-protein] synthase II: fabF.
22) 3-Oxotetradecanoyl-[acp] <=> (3R)-3-Hydroxytetradecanoyl-[acyl-carrier protein]. (3R)-3-Hydroxytetradecanoyl-[acyl-carrier protein] + NADP+ <=> 3-Oxotetradecanoyl-[acp] + NADPH + H+ (R04566, EC 1.1.1.100). Catalysed by 3-oxoacyl-[acyl-carrier protein] reductase: THMIRHAS_16380.
23) (3R)-3-Hydroxytetradecanoyl-[acyl-carrier protein] <=> trans-Tetradec-2-enoyl-[acp]. (3R)-3-Hydroxytetradecanoyl-[acyl-carrier protein] <=> trans-Tetradec-2-enoyl-[acp] + H2O (R04568, EC 4.2.1.59). Catalysed by 3-hydroxyacyl-[acyl-carrier protein] dehydratase / trans-2-decenoyl-[acyl-carrier protein] isomerase: fabA; 3-hydroxyacyl-[acyl-carrier-protein] dehydratase: fabZ.
24) trans-Tetradec-2-enoyl-[acp] <=> Tetradecanoyl-[acp]. Tetradecanoyl-[acp] + NAD+ <=> trans-Tetradec-2-enoyl-[acp] + NADH + H+ (R04966, EC 1.3.1.9). Catalysed by enoyl-[acyl-carrier protein] reductase I: fabI. Alternatively: Tetradecanoyl-[acp] + NADP+ <=> trans-Tetradec-2-enoyl-[acp] + NADPH + H+ (R04967, EC 1.3.1.10). Catalysed by enoyl-[acyl-carrier protein] reductase I: fabI.
25) Tetradecanoyl-[acp] + Malonyl-[acyl-carrier protein] <=> 3-Oxohexadecanoyl-[acp]. Tetradecanoyl-[acp] + Malonyl-[acyl-carrier protein] <=> 3-Oxohexadecanoyl-[acp] + CO2 + Acyl-carrier protein (R04968, EC 2.3.1.179, 2.3.1.41). Catalysed by 3-oxoacyl-[acyl-carrier-protein] synthase I: fabB; 3-oxoacyl-[acyl-carrier-protein] synthase II: fabF.
26) 3-Oxohexadecanoyl-[acp] <=> (3R)-3-Hydroxypalmitoyl-[acyl-carrier protein]. (3R)-3-Hydroxypalmitoyl-[acyl-carrier protein] + NADP+ <=> 3-Oxohexadecanoyl-[acp] + NADPH + H+ (R04543, EC 1.1.1.100). Catalysed by 3-oxoacyl-[acyl-carrier protein] reductase: THMIRHAS_16380.
27) (3R)-3-Hydroxypalmitoyl-[acyl-carrier protein] <=> trans-Hexadec-2-enoyl-[acp]. (3R)-3-Hydroxypalmitoyl-[acyl-carrier protein] <=> trans-Hexadec-2-enoyl-[acp] + H2O (R04544, EC 4.2.1.59). Catalysed by 3-hydroxyacyl-[acyl-carrier protein] dehydratase / trans-2-decenoyl-[acyl-carrier protein] isomerase: fabA; 3-hydroxyacyl-[acyl-carrier-protein] dehydratase: fabZ.
28) trans-Hexadec-2-enoyl-[acp] <=> Hexadecanoyl-[acp]. Hexadecanoyl-[acp] + NAD+ <=> trans-Hexadec-2-enoyl-[acp] + NADH + H+ (R04969, EC 1.3.1.9). Catalysed by enoyl-[acyl-carrier protein] reductase I: fabI. Alternatively: Hexadecanoyl-[acp] + NADP+ <=> trans-Hexadec-2-enoyl-[acp] + NADPH + H+ (R04970, EC 1.3.1.10). Catalysed by enoyl-[acyl-carrier protein] reductase I: fabI.

De novo purine biosynthesis, PRPP + glutamine => IMP (module M00048, complete in this genome):
1) 5-Phospho-alpha-D-ribose 1-diphosphate + L-Glutamine <=> 5-Phosphoribosylamine. 5-Phosphoribosylamine + Diphosphate + L-Glutamate <=> L-Glutamine + 5-Phospho-alpha-D-ribose 1-diphosphate + H2O (R01072, EC 2.4.2.14). Catalysed by amidophosphoribosyltransferase: purF (THMIRHAS_17480).
2) 5-Phosphoribosylamine <=> 5'-Phosphoribosylglycinamide. ATP + 5-Phosphoribosylamine + Glycine <=> ADP + Orthophosphate + 5'-Phosphoribosylglycinamide (R04144, EC 6.3.4.13). Catalysed by phosphoribosylamine---glycine ligase: purD (THMIRHAS_20480).
3) 5'-Phosphoribosylglycinamide <=> 5'-Phosphoribosyl-N-formylglycinamide. 10-Formyltetrahydrofolate + 5'-Phosphoribosylglycinamide <=> Tetrahydrofolate + 5'-Phosphoribosyl-N-formylglycinamide (R04325, EC 2.1.2.2). Catalysed by phosphoribosylglycinamide formyltransferase 1: purN (THMIRHAS_15940). Alternatively: Formate + ATP + 5'-Phosphoribosylglycinamide <=> ADP + Orthophosphate + 5'-Phosphoribosyl-N-formylglycinamide (R06974, EC 6.3.1.21). Catalysed by phosphoribosylglycinamide formyltransferase 2: purT (THMIRHAS_24480).
4) 5'-Phosphoribosyl-N-formylglycinamide <=> 2-(Formamido)-N1-(5'-phosphoribosyl)acetamidine. ATP + 5'-Phosphoribosyl-N-formylglycinamide + L-Glutamine + H2O <=> ADP + Orthophosphate + 2-(Formamido)-N1-(5'-phosphoribosyl)acetamidine + L-Glutamate (R04463, EC 6.3.5.3). Catalysed by phosphoribosylformylglycinamidine synthase: purL (THMIRHAS_10580).
5) 2-(Formamido)-N1-(5'-phosphoribosyl)acetamidine <=> Aminoimidazole ribotide. ATP + 2-(Formamido)-N1-(5'-phosphoribosyl)acetamidine <=> ADP + Orthophosphate + Aminoimidazole ribotide (R04208, EC 6.3.3.1). Catalysed by phosphoribosylformylglycinamidine cyclo-ligase: purM (THMIRHAS_15930).
6) Aminoimidazole ribotide <=> 5-Carboxyamino-1-(5-phospho-D-ribosyl)imidazole. ATP + Aminoimidazole ribotide + HCO3- <=> ADP + Orthophosphate + 5-Carboxyamino-1-(5-phospho-D-ribosyl)imidazole (R07404, EC 6.3.4.18). Catalysed by 5-(carboxyamino)imidazole ribonucleotide synthase: purK (THMIRHAS_21210).
7) 5-Carboxyamino-1-(5-phospho-D-ribosyl)imidazole <=> 1-(5-Phospho-D-ribosyl)-5-amino-4-imidazolecarboxylate (R07405, EC 5.4.99.18). Catalysed by 5-(carboxyamino)imidazole ribonucleotide mutase: purE (THMIRHAS_21220).
8) 1-(5-Phospho-D-ribosyl)-5-amino-4-imidazolecarboxylate <=> 1-(5'-Phosphoribosyl)-5-amino-4-(N-succinocarboxamide)-imidazole. ATP + 1-(5-Phospho-D-ribosyl)-5-amino-4-imidazolecarboxylate + L-Aspartate <=> ADP + Orthophosphate + 1-(5'-Phosphoribosyl)-5-amino-4-(N-succinocarboxamide)-imidazole (R04591, EC 6.3.2.6). Catalysed by phosphoribosylaminoimidazole-succinocarboxamide synthase: purC (THMIRHAS_03140).
9) 1-(5'-Phosphoribosyl)-5-amino-4-(N-succinocarboxamide)-imidazole <=> 1-(5'-Phosphoribosyl)-5-amino-4-imidazolecarboxamide. 1-(5'-Phosphoribosyl)-5-amino-4-(N-succinocarboxamide)-imidazole <=> Fumarate + 1-(5'-Phosphoribosyl)-5-amino-4-imidazolecarboxamide (R04559, EC 4.3.2.2). Catalysed by adenylosuccinate lyase: THMIRHAS_13880.
10) 1-(5'-Phosphoribosyl)-5-amino-4-imidazolecarboxamide <=> 1-(5'-Phosphoribosyl)-5-formamido-4-imidazolecarboxamide. 10-Formyltetrahydrofolate + 1-(5'-Phosphoribosyl)-5-amino-4-imidazolecarboxamide <=> Tetrahydrofolate + 1-(5'-Phosphoribosyl)-5-formamido-4-imidazolecarboxamide (R04560, EC 2.1.2.3). Catalysed by phosphoribosylaminoimidazolecarboxamide formyltransferase / IMP cyclohydrolase: purH (THMIRHAS_20470).
11) 1-(5'-Phosphoribosyl)-5-formamido-4-imidazolecarboxamide <=> IMP. IMP + H2O <=> 1-(5'-Phosphoribosyl)-5-formamido-4-imidazolecarboxamide (R01127, EC 3.5.4.10). Catalysed by phosphoribosylaminoimidazolecarboxamide formyltransferase / IMP cyclohydrolase: purH.

Valine/isoleucine biosynthesis, pyruvate => valine / 2-oxobutanoate => isoleucine (module M00019, complete in this genome):
1) Pyruvate <=> (S)-2-Acetolactate. (S)-2-Acetolactate + CO2 <=> 2 Pyruvate (R00226, EC 2.2.1.6). Catalysed by acetolactate synthase I/II/III large subunit: ilvB_1 (THMIRHAS_00370), ilvB_2 (THMIRHAS_18470), ilvB_3 (THMIRHAS_20800); acetolactate synthase I/III small subunit: ilvH (THMIRHAS_18460).
2) (S)-2-Acetolactate <=> 3-Hydroxy-3-methyl-2-oxobutanoic acid (R05071, EC 1.1.1.86). Catalysed by ketol-acid reductoisomerase: ilvC (THMIRHAS_18450).
3) 3-Hydroxy-3-methyl-2-oxobutanoic acid => (R)-2,3-Dihydroxy-3-methylbutanoate. (R)-2,3-Dihydroxy-3-methylbutanoate + NADP+ <=> 3-Hydroxy-3-methyl-2-oxobutanoic acid + NADPH + H+ (R04440, EC 1.1.1.86). Catalysed by ketol-acid reductoisomerase: ilvC.
  Alternative to steps 2-3: (S)-2-Acetolactate => (R)-2,3-Dihydroxy-3-methylbutanoate. (R)-2,3-Dihydroxy-3-methylbutanoate + NADP+ <=> (S)-2-Acetolactate + NADPH + H+ (R04439, EC 1.1.1.86). Catalysed by ketol-acid reductoisomerase: ilvC.
4) (R)-2,3-Dihydroxy-3-methylbutanoate <=> 3-Methyl-2-oxobutanoic acid. (R)-2,3-Dihydroxy-3-methylbutanoate <=> 3-Methyl-2-oxobutanoic acid + H2O (R04441, EC 4.2.1.9). Catalysed by dihydroxy-acid dehydratase: ilvD (THMIRHAS_18800).
5) 3-Methyl-2-oxobutanoic acid <=> L-Valine. L-Valine + 2-Oxoglutarate <=> 3-Methyl-2-oxobutanoic acid + L-Glutamate (R01214, EC 2.6.1.42). Catalysed by branched-chain amino acid aminotransferase: ilvE (THMIRHAS_20030).
6) New starting compound: 2-Oxobutanoate <=> (S)-2-Aceto-2-hydroxybutanoate. Pyruvate + 2-Oxobutanoate <=> (S)-2-Aceto-2-hydroxybutanoate + CO2 (R08648, EC 2.2.1.6). Catalysed by acetolactate synthase I/II/III large subunit: ilvB_1, ilvB_2, ilvB_3; acetolactate synthase I/III small subunit: ilvH.
7) (S)-2-Aceto-2-hydroxybutanoate <=> (R)-3-Hydroxy-3-methyl-2-oxopentanoate (R05069, EC 1.1.1.86). Catalysed by ketol-acid reductoisomerase: ilvC.
8) (R)-3-Hydroxy-3-methyl-2-oxopentanoate => (R)-2,3-Dihydroxy-3-methylpentanoate. (R)-2,3-Dihydroxy-3-methylpentanoate + NADP+ <=> (R)-3-Hydroxy-3-methyl-2-oxopentanoate + NADPH + H+ (R05068, EC 1.1.1.86). Catalysed by ketol-acid reductoisomerase: ilvC.
9) (R)-2,3-Dihydroxy-3-methylpentanoate <=> (S)-3-Methyl-2-oxopentanoic acid. (R)-2,3-Dihydroxy-3-methylpentanoate <=> (S)-3-Methyl-2-oxopentanoic acid + H2O (R05070, EC 4.2.1.9). Catalysed by dihydroxy-acid dehydratase: ilvD.
10) (S)-3-Methyl-2-oxopentanoic acid <=> L-Isoleucine. L-Isoleucine + 2-Oxoglutarate <=> (S)-3-Methyl-2-oxopentanoic acid + L-Glutamate (R02199, EC 2.6.1.42). Catalysed by branched-chain amino acid aminotransferase: ilvE.

Heme biosynthesis, plants and bacteria, glutamate => heme (module M00121, complete in this genome):
1) L-Glutamate <=> L-Glutamyl-tRNA(Glu). tRNA(Glu) + L-Glutamate + ATP <=> L-Glutamyl-tRNA(Glu) + Diphosphate + AMP (R05578, EC 6.1.1.17). Catalysed by glutamyl-tRNA synthetase: gltX (THMIRHAS_13380).
2) L-Glutamyl-tRNA(Glu) <=> (S)-4-Amino-5-oxopentanoate. L-Glutamyl-tRNA(Glu) + NADPH + H+ <=> (S)-4-Amino-5-oxopentanoate + tRNA(Glu) + NADP+ (R04109, EC 1.2.1.70). Catalysed by glutamyl-tRNA reductase: hemA (THMIRHAS_03720).
3) (S)-4-Amino-5-oxopentanoate <=> 5-Aminolevulinate. 5-Aminolevulinate <=> (S)-4-Amino-5-oxopentanoate (R02272, EC 5.4.3.8). Catalysed by glutamate-1-semialdehyde 2,1-aminomutase: hemL (THMIRHAS_10320).
4) 5-Aminolevulinate <=> Porphobilinogen. 2 5-Aminolevulinate <=> Porphobilinogen + 2 H2O (R00036, EC 4.2.1.24). Catalysed by porphobilinogen synthase: hemB (THMIRHAS_01520).
5) Porphobilinogen <=> Hydroxymethylbilane. 4 Porphobilinogen + H2O <=> Hydroxymethylbilane + 4 Ammonia (R00084, EC 2.5.1.61). Catalysed by hydroxymethylbilane synthase: hemC (THMIRHAS_01230).
6) Hydroxymethylbilane <=> Uroporphyrinogen III. Hydroxymethylbilane <=> Uroporphyrinogen III + H2O (R03165, EC 4.2.1.75). Catalysed by uroporphyrinogen-III synthase: THMIRHAS_01240.
7) Uroporphyrinogen III <=> Coproporphyrinogen III. Uroporphyrinogen III <=> Coproporphyrinogen III + 4 CO2 (R03197, EC 4.1.1.37). Catalysed by uroporphyrinogen decarboxylase: hemE (THMIRHAS_23540).
8) Coproporphyrinogen III <=> Protoporphyrinogen IX. Coproporphyrinogen III + Oxygen <=> Protoporphyrinogen IX + 2 CO2 + 2 H2O (R03220, EC 1.3.3.3). Catalysed by coproporphyrinogen III oxidase: hemF (THMIRHAS_00480). Alternatively: Coproporphyrinogen III + 2 S-Adenosyl-L-methionine <=> Protoporphyrinogen IX + 2 CO2 + 2 L-Methionine + 2 5'-Deoxyadenosine (R06895, EC 1.3.98.3). Catalysed by oxygen-independent coproporphyrinogen III oxidase: hemN (THMIRHAS_20690).
9) Protoporphyrinogen IX <=> Protoporphyrin. Protoporphyrinogen IX + 3 Acceptor <=> Protoporphyrin + 3 Reduced acceptor (R12605, EC 1.3.99.-). Catalysed by protoporphyrinogen IX oxidase: THMIRHAS_11840.
10) Protoporphyrin <=> Heme. Protoporphyrin + Fe2+ <=> Heme + 2 H+ (R00310, EC 4.98.1.1). Catalysed by protoporphyrin/coproporphyrin ferrochelatase: hemH2 (THMIRHAS_21790).

Glycolysis (Embden-Meyerhof pathway), glucose => pyruvate (module M00001, complete in this genome):
1) alpha-D-Glucose <=> alpha-D-Glucose 6-phosphate. ATP + alpha-D-Glucose <=> ADP + alpha-D-Glucose 6-phosphate (R01786, EC 2.7.1.2). Catalysed by glucokinase: glk (THMIRHAS_22000).
2) alpha-D-Glucose 6-phosphate <=> D-Fructose 6-phosphate (R13199, EC 5.3.1.9). Catalysed by glucose-6-phosphate isomerase: pgi (THMIRHAS_05940).
3) D-Fructose 6-phosphate <=> D-Fructose 1,6-bisphosphate. ATP + D-Fructose 6-phosphate <=> ADP + D-Fructose 1,6-bisphosphate (R00756, EC 2.7.1.11). Catalysed by ATP-dependent phosphofructokinase / diphosphate-dependent phosphofructokinase: pfp (THMIRHAS_10190).
4) D-Fructose 1,6-bisphosphate <=> Glycerone phosphate + D-Glyceraldehyde 3-phosphate (R01068, EC 4.1.2.13). Catalysed by fructose-bisphosphate aldolase, class II: fba (THMIRHAS_02930).
5) Glycerone phosphate <=> D-Glyceraldehyde 3-phosphate. D-Glyceraldehyde 3-phosphate <=> Glycerone phosphate (R01015, EC 5.3.1.1). Catalysed by triosephosphate isomerase (TIM): tpiA (THMIRHAS_17410).
6) D-Glyceraldehyde 3-phosphate <=> 3-Phospho-D-glyceroyl phosphate. D-Glyceraldehyde 3-phosphate + Orthophosphate + NAD+ <=> 3-Phospho-D-glyceroyl phosphate + NADH + H+ (R01061, EC 1.2.1.12). Catalysed by glyceraldehyde 3-phosphate dehydrogenase (phosphorylating): THMIRHAS_02900.
7) 3-Phospho-D-glyceroyl phosphate <=> 3-Phospho-D-glycerate. ATP + 3-Phospho-D-glycerate <=> ADP + 3-Phospho-D-glyceroyl phosphate (R01512, EC 2.7.2.3). Catalysed by phosphoglycerate kinase: pgk (THMIRHAS_02910).
8) 3-Phospho-D-glycerate <=> 2-Phospho-D-glycerate. 2-Phospho-D-glycerate <=> 3-Phospho-D-glycerate (R01518, EC 5.4.2.11, 5.4.2.12). Catalysed by 2,3-bisphosphoglycerate-dependent phosphoglycerate mutase: THMIRHAS_05290; 2,3-bisphosphoglycerate-independent phosphoglycerate mutase: gpmI (THMIRHAS_23320).
9) 2-Phospho-D-glycerate <=> Phosphoenolpyruvate. 2-Phospho-D-glycerate <=> Phosphoenolpyruvate + H2O (R00658, EC 4.2.1.11). Catalysed by enolase 1/2/3: eno (THMIRHAS_12940).
10) Phosphoenolpyruvate <=> Pyruvate. ATP + Pyruvate <=> ADP + Phosphoenolpyruvate (R00200, EC 2.7.1.40). Catalysed by pyruvate kinase: pyk-2 (THMIRHAS_02920).

Lysine biosynthesis, succinyl-DAP pathway, aspartate => lysine (module M00016, complete in this genome):
1) L-Aspartate <=> 4-Phospho-L-aspartate. ATP + L-Aspartate <=> ADP + 4-Phospho-L-aspartate (R00480, EC 2.7.2.4). Catalysed by aspartate kinase: THMIRHAS_05320.
2) 4-Phospho-L-aspartate <=> L-Aspartate 4-semialdehyde. L-Aspartate 4-semialdehyde + Orthophosphate + NADP+ <=> 4-Phospho-L-aspartate + NADPH + H+ (R02291, EC 1.2.1.11). Catalysed by aspartate-semialdehyde dehydrogenase: asd (THMIRHAS_17560).
3) L-Aspartate 4-semialdehyde <=> (2S,4S)-4-Hydroxy-2,3,4,5-tetrahydrodipicolinate. L-Aspartate 4-semialdehyde + Pyruvate <=> (2S,4S)-4-Hydroxy-2,3,4,5-tetrahydrodipicolinate + H2O (R10147, EC 4.3.3.7). Catalysed by 4-hydroxy-tetrahydrodipicolinate synthase: dapA (THMIRHAS_10560).
4) (2S,4S)-4-Hydroxy-2,3,4,5-tetrahydrodipicolinate <=> 2,3,4,5-Tetrahydrodipicolinate. 2,3,4,5-Tetrahydrodipicolinate + NAD+ + H2O <=> (2S,4S)-4-Hydroxy-2,3,4,5-tetrahydrodipicolinate + NADH + H+ (R04198, EC 1.17.1.8). Catalysed by 4-hydroxy-tetrahydrodipicolinate reductase: dapB (THMIRHAS_16130). Alternatively: 2,3,4,5-Tetrahydrodipicolinate + NADP+ + H2O <=> (2S,4S)-4-Hydroxy-2,3,4,5-tetrahydrodipicolinate + NADPH + H+ (R04199, EC 1.17.1.8). Catalysed by 4-hydroxy-tetrahydrodipicolinate reductase: dapB.
5) 2,3,4,5-Tetrahydrodipicolinate <=> N-Succinyl-2-L-amino-6-oxoheptanedioate. Succinyl-CoA + 2,3,4,5-Tetrahydrodipicolinate + H2O <=> CoA + N-Succinyl-2-L-amino-6-oxoheptanedioate (R04365, EC 2.3.1.117). Catalysed by 2,3,4,5-tetrahydropyridine-2,6-dicarboxylate N-succinyltransferase: dapD (THMIRHAS_12610).
6) N-Succinyl-2-L-amino-6-oxoheptanedioate <=> N-Succinyl-LL-2,6-diaminoheptanedioate. N-Succinyl-LL-2,6-diaminoheptanedioate + 2-Oxoglutarate <=> N-Succinyl-2-L-amino-6-oxoheptanedioate + L-Glutamate (R04475, EC 2.6.1.17). Catalysed by acetylornithine/N-succinyldiaminopimelate aminotransferase: argD (THMIRHAS_20050).
7) N-Succinyl-LL-2,6-diaminoheptanedioate <=> LL-2,6-Diaminoheptanedioate. N-Succinyl-LL-2,6-diaminoheptanedioate + H2O <=> Succinate + LL-2,6-Diaminoheptanedioate (R02734, EC 3.5.1.18). Catalysed by succinyl-diaminopimelate desuccinylase: dapE (THMIRHAS_12590).
8) LL-2,6-Diaminoheptanedioate <=> meso-2,6-Diaminoheptanedioate (R02735, EC 5.1.1.7). Catalysed by diaminopimelate epimerase: dapF (THMIRHAS_04400).
9) meso-2,6-Diaminoheptanedioate <=> L-Lysine. meso-2,6-Diaminoheptanedioate <=> L-Lysine + CO2 (R00451, EC 4.1.1.20). Catalysed by diaminopimelate decarboxylase: lysA (THMIRHAS_21530).

Cobalamin biosynthesis, cobyrinate a,c-diamide => cobalamin (module M00122, complete in this genome):
1) Cob(II)yrinate a,c diamide <=> Adenosyl cobyrinate a,c diamide. 2 ATP + 2 Cob(II)yrinate a,c diamide + [Reduced NADPH---hemoprotein reductase] <=> 2 Triphosphate + 2 Adenosyl cobyrinate a,c diamide + [Oxidized NADPH---hemoprotein reductase] (R12184, EC 2.5.1.17). Catalysed by cob(I)alamin adenosyltransferase: cobO (THMIRHAS_14730).
2) Adenosyl cobyrinate a,c diamide <=> Adenosyl cobyrinate hexaamide. Adenosyl cobyrinate a,c diamide + 4 L-Glutamine + 4 ATP + 4 H2O <=> Adenosyl cobyrinate hexaamide + 4 L-Glutamate + 4 Orthophosphate + 4 ADP (R05225, EC 6.3.5.10). Catalysed by adenosylcobyric acid synthase: THMIRHAS_14670.
3) Adenosyl cobyrinate hexaamide <=> Adenosyl cobinamide. ATP + Adenosyl cobyrinate hexaamide + (R)-1-Aminopropan-2-ol <=> ADP + Orthophosphate + Adenosyl cobinamide (R07302, EC 6.3.1.10). Catalysed by adenosylcobinamide-phosphate synthase: THMIRHAS_14750.
4) Adenosyl cobinamide <=> Adenosyl cobinamide phosphate. Adenosyl cobinamide + ATP <=> Adenosyl cobinamide phosphate + ADP (R05221, EC 2.7.1.156). Catalysed by adenosylcobinamide kinase / adenosylcobinamide-phosphate guanylyltransferase: cobP (THMIRHAS_14900). Alternatively: Adenosyl cobinamide + GTP <=> Adenosyl cobinamide phosphate + GDP (R06558, EC 2.7.1.156). Catalysed by adenosylcobinamide kinase / adenosylcobinamide-phosphate guanylyltransferase: cobP.
  Alternative to steps 3-4: Adenosyl cobyrinate hexaamide <=> Adenosyl cobinamide phosphate. Adenosyl cobyrinate hexaamide + D-1-Aminopropan-2-ol O-phosphate + ATP <=> Adenosyl cobinamide phosphate + ADP + Orthophosphate (R06529, EC 6.3.1.10). Catalysed by adenosylcobinamide-phosphate synthase: THMIRHAS_14750.
5) Adenosyl cobinamide phosphate <=> Adenosine-GDP-cobinamide. Adenosyl cobinamide phosphate + GTP <=> Adenosine-GDP-cobinamide + Diphosphate (R05222, EC 2.7.7.62). Catalysed by adenosylcobinamide kinase / adenosylcobinamide-phosphate guanylyltransferase: cobP.
6) New starting compound: Dimethylbenzimidazole <=> N1-(5-Phospho-alpha-D-ribosyl)-5,6-dimethylbenzimidazole. Nicotinate D-ribonucleotide + Dimethylbenzimidazole <=> Nicotinate + N1-(5-Phospho-alpha-D-ribosyl)-5,6-dimethylbenzimidazole + H+ (R04148, EC 2.4.2.21). Catalysed by nicotinate-nucleotide--dimethylbenzimidazole phosphoribosyltransferase: cobT (THMIRHAS_14890).
7) N1-(5-Phospho-alpha-D-ribosyl)-5,6-dimethylbenzimidazole <=> alpha-Ribazole. N1-(5-Phospho-alpha-D-ribosyl)-5,6-dimethylbenzimidazole + H2O <=> alpha-Ribazole + Orthophosphate (R04594, EC 3.1.3.73). Catalysed by alpha-ribazole phosphatase: cobC (THMIRHAS_14880).
8) Adenosine-GDP-cobinamide + alpha-Ribazole <=> Cobamide coenzyme. Cobamide coenzyme + GMP <=> Adenosine-GDP-cobinamide + alpha-Ribazole (R05223, EC 2.7.8.26). Catalysed by adenosylcobinamide-GDP ribazoletransferase: THMIRHAS_14870.

Pimeloyl-ACP biosynthesis, BioC-BioH pathway, malonyl-ACP => pimeloyl-ACP (module M00572, complete in this genome):
1) Malonyl-[acyl-carrier protein] <=> Malonyl-[acp] methyl ester. S-Adenosyl-L-methionine + Malonyl-[acyl-carrier protein] <=> S-Adenosyl-L-homocysteine + Malonyl-[acp] methyl ester (R09543, EC 2.1.1.197). Catalysed by malonyl-CoA O-methyltransferase: bioC1 (THMIRHAS_01700).
2) Malonyl-[acp] methyl ester <=> 3-Ketoglutaryl-[acp] methyl ester. Malonyl-[acp] methyl ester + Malonyl-[acyl-carrier protein] <=> 3-Ketoglutaryl-[acp] methyl ester + CO2 + Acyl-carrier protein (R10115, EC 2.3.1.179, 2.3.1.41). Catalysed by 3-oxoacyl-[acyl-carrier-protein] synthase I: fabB; 3-oxoacyl-[acyl-carrier-protein] synthase II: fabF.
3) 3-Ketoglutaryl-[acp] methyl ester <=> 3-Hydroxyglutaryl-[acp] methyl ester. 3-Ketoglutaryl-[acp] methyl ester + NADPH + H+ <=> 3-Hydroxyglutaryl-[acp] methyl ester + NADP+ (R10116, EC 1.1.1.100). Catalysed by 3-oxoacyl-[acyl-carrier protein] reductase: THMIRHAS_16380.
4) 3-Hydroxyglutaryl-[acp] methyl ester <=> Enoylglutaryl-[acp] methyl ester. 3-Hydroxyglutaryl-[acp] methyl ester <=> Enoylglutaryl-[acp] methyl ester + H2O (R10117, EC 4.2.1.59). Catalysed by 3-hydroxyacyl-[acyl-carrier-protein] dehydratase: fabZ.
5) Enoylglutaryl-[acp] methyl ester <=> Glutaryl-[acp] methyl ester. Enoylglutaryl-[acp] methyl ester + NADPH + H+ <=> Glutaryl-[acp] methyl ester + NADP+ (R10118, EC 1.3.1.10). Catalysed by enoyl-[acyl-carrier protein] reductase I: fabI.
6) Glutaryl-[acp] methyl ester <=> 3-Ketopimeloyl-[acp] methyl ester. Glutaryl-[acp] methyl ester + Malonyl-[acyl-carrier protein] <=> 3-Ketopimeloyl-[acp] methyl ester + CO2 + Acyl-carrier protein (R10119, EC 2.3.1.179, 2.3.1.41). Catalysed by 3-oxoacyl-[acyl-carrier-protein] synthase I: fabB; 3-oxoacyl-[acyl-carrier-protein] synthase II: fabF.
7) 3-Ketopimeloyl-[acp] methyl ester <=> 3-Hydroxypimeloyl-[acp] methyl ester. 3-Ketopimeloyl-[acp] methyl ester + NADPH + H+ <=> 3-Hydroxypimeloyl-[acp] methyl ester + NADP+ (R10120, EC 1.1.1.100). Catalysed by 3-oxoacyl-[acyl-carrier protein] reductase: THMIRHAS_16380.
8) 3-Hydroxypimeloyl-[acp] methyl ester <=> Enoylpimeloyl-[acp] methyl ester. 3-Hydroxypimeloyl-[acp] methyl ester <=> Enoylpimeloyl-[acp] methyl ester + H2O (R10121, EC 4.2.1.59). Catalysed by 3-hydroxyacyl-[acyl-carrier-protein] dehydratase: fabZ.
9) Enoylpimeloyl-[acp] methyl ester <=> Pimeloyl-[acyl-carrier protein] methyl ester. Enoylpimeloyl-[acp] methyl ester + NADPH + H+ <=> Pimeloyl-[acyl-carrier protein] methyl ester + NADP+ (R10122, EC 1.3.1.10). Catalysed by enoyl-[acyl-carrier protein] reductase I: fabI.
10) Pimeloyl-[acyl-carrier protein] methyl ester <=> Pimeloyl-[acyl-carrier protein]. Pimeloyl-[acyl-carrier protein] methyl ester + H2O <=> Pimeloyl-[acyl-carrier protein] + Methanol (R09725, EC 3.1.1.85). Catalysed by pimeloyl-[acyl-carrier protein] methyl ester esterase: bioH (THMIRHAS_01710).

Histidine biosynthesis, PRPP => histidine (module M00026, complete in this genome):
1) 5-Phospho-alpha-D-ribose 1-diphosphate <=> 1-(5-Phospho-D-ribosyl)-ATP. 1-(5-Phospho-D-ribosyl)-ATP + Diphosphate <=> ATP + 5-Phospho-alpha-D-ribose 1-diphosphate (R01071, EC 2.4.2.17). Catalysed by ATP phosphoribosyltransferase: hisG (THMIRHAS_06820); ATP phosphoribosyltransferase regulatory subunit: hisZ (THMIRHAS_14370).
2) 1-(5-Phospho-D-ribosyl)-ATP <=> Phosphoribosyl-AMP. 1-(5-Phospho-D-ribosyl)-ATP + H2O <=> Phosphoribosyl-AMP + Diphosphate (R04035, EC 3.6.1.31). Catalysed by phosphoribosyl-ATP pyrophosphohydrolase: hisE (THMIRHAS_01880).
3) Phosphoribosyl-AMP <=> 5-(5-Phospho-D-ribosylaminoformimino)-1-(5-phosphoribosyl)-imidazole-4-carboxamide. Phosphoribosyl-AMP + H2O <=> 5-(5-Phospho-D-ribosylaminoformimino)-1-(5-phosphoribosyl)-imidazole-4-carboxamide (R04037, EC 3.5.4.19). Catalysed by phosphoribosyl-AMP cyclohydrolase: hisI (THMIRHAS_02710).
4) 5-(5-Phospho-D-ribosylaminoformimino)-1-(5-phosphoribosyl)-imidazole-4-carboxamide <=> N-(5'-Phospho-D-1'-ribulosylformimino)-5-amino-1-(5''-phospho-D-ribosyl)-4-imidazolecarboxamide (R04640, EC 5.3.1.16). Catalysed by phosphoribosylformimino-5-aminoimidazole carboxamide ribotide isomerase: hisA (THMIRHAS_01900).
5) N-(5'-Phospho-D-1'-ribulosylformimino)-5-amino-1-(5''-phospho-D-ribosyl)-4-imidazolecarboxamide <=> D-erythro-1-(Imidazol-4-yl)glycerol 3-phosphate. N-(5'-Phospho-D-1'-ribulosylformimino)-5-amino-1-(5''-phospho-D-ribosyl)-4-imidazolecarboxamide + L-Glutamine <=> D-erythro-1-(Imidazol-4-yl)glycerol 3-phosphate + 1-(5'-Phosphoribosyl)-5-amino-4-imidazolecarboxamide + L-Glutamate (R04558, EC 4.3.2.10). Catalysed by imidazole glycerol-phosphate synthase subunit HisF: hisF (THMIRHAS_01890); imidazole glycerol-phosphate synthase subunit HisH: hisH (THMIRHAS_01910).
6) D-erythro-1-(Imidazol-4-yl)glycerol 3-phosphate <=> 3-(Imidazol-4-yl)-2-oxopropyl phosphate. D-erythro-1-(Imidazol-4-yl)glycerol 3-phosphate <=> 3-(Imidazol-4-yl)-2-oxopropyl phosphate + H2O (R03457, EC 4.2.1.19). Catalysed by imidazoleglycerol-phosphate dehydratase: hisB (THMIRHAS_01920).
7) 3-(Imidazol-4-yl)-2-oxopropyl phosphate <=> L-Histidinol phosphate. L-Histidinol phosphate + 2-Oxoglutarate <=> 3-(Imidazol-4-yl)-2-oxopropyl phosphate + L-Glutamate (R03243, EC 2.6.1.9). Catalysed by histidinol-phosphate aminotransferase: hisC2 (THMIRHAS_13640), hisC1 (THMIRHAS_18930).
8) L-Histidinol phosphate <=> L-Histidinol. Reaction R03013. No gene is listed for this step.
9) L-Histidinol <=> L-Histidinal. L-Histidinol + NAD+ <=> L-Histidinal + NADH + H+ (R03012, EC 1.1.1.23). Catalysed by histidinol dehydrogenase: hisD (THMIRHAS_06830).
10) L-Histidinal <=> L-Histidine. L-Histidinal + H2O + NAD+ <=> L-Histidine + NADH + H+ (R01163, EC 1.1.1.23). Catalysed by histidinol dehydrogenase: hisD.

Deoxyribonucleotide biosynthesis, ADP/GDP/CDP/UDP => dATP/dGTP/dCTP/dUTP (module M00053, complete in this genome):
1) ADP <=> dADP. dADP + Thioredoxin disulfide + H2O <=> Thioredoxin + ADP (R02017, EC 1.17.4.1). Catalysed by ribonucleoside-diphosphate reductase alpha chain: nrdA (THMIRHAS_05660); ribonucleoside-diphosphate reductase beta chain: nrdB (THMIRHAS_05300).
2) dADP <=> dATP. ATP + dADP <=> ADP + dATP (R01137, EC 2.7.4.6). Catalysed by nucleoside-diphosphate kinase: ndk (THMIRHAS_18620).
3) New starting compound: GDP <=> dGDP. dGDP + Thioredoxin disulfide + H2O <=> GDP + Thioredoxin (R02019, EC 1.17.4.1). Catalysed by ribonucleoside-diphosphate reductase alpha chain: nrdA; ribonucleoside-diphosphate reductase beta chain: nrdB.
4) dGDP <=> dGTP. ATP + dGDP <=> ADP + dGTP (R01857, EC 2.7.4.6). Catalysed by nucleoside-diphosphate kinase: ndk.
5) New starting compound: CDP <=> dCDP. dCDP + Thioredoxin disulfide + H2O <=> Thioredoxin + CDP (R02024, EC 1.17.4.1). Catalysed by ribonucleoside-diphosphate reductase alpha chain: nrdA; ribonucleoside-diphosphate reductase beta chain: nrdB.
6) dCDP <=> dCTP. ATP + dCDP <=> ADP + dCTP (R02326, EC 2.7.4.6). Catalysed by nucleoside-diphosphate kinase: ndk.
7) New starting compound: UDP <=> dUDP. dUDP + Thioredoxin disulfide + H2O <=> Thioredoxin + UDP (R02018, EC 1.17.4.1). Catalysed by ribonucleoside-diphosphate reductase alpha chain: nrdA; ribonucleoside-diphosphate reductase beta chain: nrdB.
